SRR9219953.asm1 (Gibbons-Lab/2021_microbiome_course_data): Aromatic Compounds Degradation, Toluene Pathway
Organism: an organism or community that the file does not name
9 reactions and 1 gene.
The model file names no subsystems; reactions are grouped by the subsystem or pathway that their identifiers have in BiGG, VMH, KEGG or MetaCyc, so a group may be only a fragment of its pathway.

- H+ + NADH + O2 + P-methyltoluene → 4-methylbenzyl alcohol + H2O + NAD+ in the cytosol. Toluene monooxygenase  pWW0 (EC 1.14.13.-), no gene assigned.
- 4-methylbenzyl alcohol + NAD+ → P-methylbenzaldehyde + H+ + NADH in the cytosol. Benzyl alcohol dehydrogenase (EC 1.1.1.21, 1.1.1.90), no gene assigned.
- P-methylbenzaldehyde + H2O + NAD+ → 2 H+ + NADH + P-toluate in the cytosol. Benzaldehyde dehydrogenase (EC 1.2.1.28, 1.2.1.3, 1.2.1.7), no gene assigned.
- H+ + NADH + O2 + P-toluate → Cis-1,2-Dihydroxy-4-methylcyclohexa-3,5-diene-1-carboxylate + NAD+ in the cytosol. Benzoate 1 2 dioxygenase (EC 1.14.12.-, 1.14.12.10), no gene assigned.
- Cis-1,2-Dihydroxy-4-methylcyclohexa-3,5-diene-1-carboxylate + NAD+ → 4-Methylcatechol + CO2 + NADH in the cytosol. 1 2 dihydrodihydroxybenzoate dehydrogenase (EC 1.3.1.67), no gene assigned.
- 4-Methylcatechol + O2 → H+ + 2-Hydroxy-5-methyl-cis,cis-muconic semialdehyde in the cytosol. Catechol 2 3 dioxygenase (EC 1.13.11.2), no gene assigned.
- H2O + 2-Hydroxy-5-methyl-cis,cis-muconic semialdehyde → 2-Hydroxy-cis-hex-2,4-dienoate + Formate + H+ in the cytosol. 2 hydroxymuconic semi aldehyde  p xylene (EC 3.7.1.9), no gene assigned.
- 2-Hydroxy-cis-hex-2,4-dienoate + H2O → 4-Hydroxy-2-oxohexanoic acid in the cytosol. 2 oxopent 4 enoate hydratase p xylene (EC 4.2.1.132, 4.2.1.80), no gene assigned.
- 4-Hydroxy-2-oxohexanoic acid → Propanal + Pyruvate in the cytosol. 4-hydroxy-2-oxopentanoate aldolase(p-xylene) (EC 4.1.2.n4, 4.1.3.39, 4.1.3.43), encoded by k141_48_140.